Metabolic pathways - Arthrobacter sp. PAMC25564 (part 3 of 8)
KEGG pathway artp01100
Organism: Arthrobacter sp. PAMC25564 (Prokaryotes > Bacteria > Actinomycetota > Arthrobacter)
The steps and any description are KEGG's general ones. This genome's genes are matched to them by orthology.

[beta-Oxidation (module M00087, partly present)]
24) 3-Oxohexanoyl-CoA <=> Butanoyl-CoA + Acetyl-CoA. Acetyl-CoA + Butanoyl-CoA <=> CoA + 3-Oxohexanoyl-CoA (R01177, EC 2.3.1.16, 2.3.1.9). Catalysed by acetyl-CoA C-acetyltransferase: E5206_01150, E5206_04655, E5206_07000, E5206_12810, E5206_12985, E5206_14420, E5206_17495; acetyl-CoA acyltransferase: E5206_14420, E5206_14375, E5206_15205.
25) Butanoyl-CoA <=> Crotonoyl-CoA. Butanoyl-CoA + FAD <=> FADH2 + Crotonoyl-CoA (R01175, EC 1.3.3.6, 1.3.8.7). Catalysed by acyl-CoA oxidase: E5206_12820; acyl-CoA dehydrogenase: E5206_12355.
26) Crotonoyl-CoA <=> (S)-3-Hydroxybutanoyl-CoA. (S)-3-Hydroxybutanoyl-CoA <=> Crotonoyl-CoA + H2O (R03026, EC 4.2.1.150, 4.2.1.17). Catalysed by enoyl-CoA hydratase: E5206_01255; short-chain-enoyl-CoA hydratase: E5206_05905, E5206_14675.
27) (S)-3-Hydroxybutanoyl-CoA <=> Acetoacetyl-CoA. Reaction R01975. No gene is listed for this step.
28) Acetoacetyl-CoA <=> Acetyl-CoA. 2 Acetyl-CoA <=> CoA + Acetoacetyl-CoA (R00238, EC 2.3.1.16, 2.3.1.9). Catalysed by acetyl-CoA C-acetyltransferase: E5206_01150, E5206_04655, E5206_07000, E5206_12810, E5206_12985, E5206_14420, E5206_17495; acetyl-CoA acyltransferase: E5206_14420, E5206_14375, E5206_15205.

[Tetrahydrofolate biosynthesis, GTP => THF (module M00126, partly present)]
1) GTP <=> Formamidopyrimidine nucleoside triphosphate. GTP + H2O <=> Formamidopyrimidine nucleoside triphosphate (R00428, EC 3.5.4.16). Catalysed by GTP cyclohydrolase IA: folE (E5206_02165).
2) Formamidopyrimidine nucleoside triphosphate <=> 2,5-Diaminopyrimidine nucleoside triphosphate. Formamidopyrimidine nucleoside triphosphate + H2O <=> 2,5-Diaminopyrimidine nucleoside triphosphate + Formate (R05046, EC 3.5.4.16). Catalysed by GTP cyclohydrolase IA: folE.
3) 2,5-Diaminopyrimidine nucleoside triphosphate <=> 2,5-Diamino-6-(5'-triphosphoryl-3',4'-trihydroxy-2'-oxopentyl)-amino-4-oxopyrimidine (R05048, EC 3.5.4.16). Catalysed by GTP cyclohydrolase IA: folE.
4) 2,5-Diamino-6-(5'-triphosphoryl-3',4'-trihydroxy-2'-oxopentyl)-amino-4-oxopyrimidine <=> 7,8-Dihydroneopterin 3'-triphosphate. 7,8-Dihydroneopterin 3'-triphosphate + H2O <=> 2,5-Diamino-6-(5'-triphosphoryl-3',4'-trihydroxy-2'-oxopentyl)-amino-4-oxopyrimidine (R04639, EC 3.5.4.16). Catalysed by GTP cyclohydrolase IA: folE.
5) 7,8-Dihydroneopterin 3'-triphosphate <=> Dihydroneopterin phosphate. Reaction R04638. No gene is listed for this step.
6) Dihydroneopterin phosphate <=> 7,8-Dihydroneopterin. Reaction R04621. No gene is listed for this step.
7) 7,8-Dihydroneopterin <=> 6-(Hydroxymethyl)-7,8-dihydropterin. 7,8-Dihydroneopterin <=> Glycolaldehyde + 6-(Hydroxymethyl)-7,8-dihydropterin (R03504, EC 4.1.2.25). Catalysed by 7,8-dihydroneopterin aldolase/epimerase/oxygenase: folB (E5206_02155).
8) 6-(Hydroxymethyl)-7,8-dihydropterin <=> 6-Hydroxymethyl-7,8-dihydropterin diphosphate. ATP + 6-(Hydroxymethyl)-7,8-dihydropterin <=> AMP + 6-Hydroxymethyl-7,8-dihydropterin diphosphate (R03503, EC 2.7.6.3). Catalysed by 2-amino-4-hydroxy-6-hydroxymethyldihydropteridine diphosphokinase: folK (E5206_02150).
9) From the product of step 7: 6-(Hydroxymethyl)-7,8-dihydropterin <=> Dihydropteroate. 6-(Hydroxymethyl)-7,8-dihydropterin + 4-Aminobenzoate <=> Dihydropteroate + H2O (R03066, EC 2.5.1.15). Catalysed by dihydropteroate synthase: folP (E5206_02160).
10) From the product of step 8: 6-Hydroxymethyl-7,8-dihydropterin diphosphate <=> Dihydropteroate. 6-Hydroxymethyl-7,8-dihydropterin diphosphate + 4-Aminobenzoate <=> Diphosphate + Dihydropteroate (R03067, EC 2.5.1.15). Catalysed by dihydropteroate synthase: folP.
11) Dihydropteroate <=> Dihydrofolate. ATP + Dihydropteroate + L-Glutamate <=> ADP + Orthophosphate + Dihydrofolate (R02237, EC 6.3.2.12, 6.3.2.17). Catalysed by dihydrofolate synthase / folylpolyglutamate synthase: E5206_10570.
12) Dihydrofolate <=> Tetrahydrofolate. Tetrahydrofolate + NAD+ <=> Dihydrofolate + NADH + H+ (R00936, EC 1.5.1.3). Catalysed by dihydrofolate reductase: E5206_06850. Alternatively: Tetrahydrofolate + NADP+ <=> Dihydrofolate + NADPH + H+ (R00939, EC 1.5.1.3). Catalysed by dihydrofolate reductase: E5206_06850.

[Heme biosynthesis, plants and bacteria, glutamate => heme (module M00121, partly present)]
1) L-Glutamate <=> L-Glutamyl-tRNA(Glu). tRNA(Glu) + L-Glutamate + ATP <=> L-Glutamyl-tRNA(Glu) + Diphosphate + AMP (R05578, EC 6.1.1.17). Catalysed by glutamyl-tRNA synthetase: E5206_03875, E5206_09700.
2) L-Glutamyl-tRNA(Glu) <=> (S)-4-Amino-5-oxopentanoate. Reaction R04109. No gene is listed for this step.
3) (S)-4-Amino-5-oxopentanoate <=> 5-Aminolevulinate. 5-Aminolevulinate <=> (S)-4-Amino-5-oxopentanoate (R02272, EC 5.4.3.8). Catalysed by glutamate-1-semialdehyde 2,1-aminomutase: hemL (E5206_08070).
4) 5-Aminolevulinate <=> Porphobilinogen. 2 5-Aminolevulinate <=> Porphobilinogen + 2 H2O (R00036, EC 4.2.1.24). Catalysed by porphobilinogen synthase: hemB (E5206_08060).
5) Porphobilinogen <=> Hydroxymethylbilane. 4 Porphobilinogen + H2O <=> Hydroxymethylbilane + 4 Ammonia (R00084, EC 2.5.1.61). Catalysed by hydroxymethylbilane synthase: hemC (E5206_08050).
6) Hydroxymethylbilane <=> Uroporphyrinogen III. Hydroxymethylbilane <=> Uroporphyrinogen III + H2O (R03165, EC 4.2.1.75). Catalysed by uroporphyrinogen-III synthase: E5206_08055, E5206_17090.
7) Uroporphyrinogen III <=> Coproporphyrinogen III. Uroporphyrinogen III <=> Coproporphyrinogen III + 4 CO2 (R03197, EC 4.1.1.37). Catalysed by uroporphyrinogen decarboxylase: hemE (E5206_08025).
8) Coproporphyrinogen III <=> Protoporphyrinogen IX. Reaction R03220 or R06895. No gene is listed for this step.
9) Protoporphyrinogen IX <=> Protoporphyrin. Protoporphyrinogen IX + 3 Oxygen <=> Protoporphyrin + 3 Hydrogen peroxide (R03222, EC 1.3.3.4). Catalysed by protoporphyrinogen/coproporphyrinogen III oxidase: hemG (E5206_08030). Alternatively: Protoporphyrinogen IX + 3 Quinone <=> Protoporphyrin + 3 Hydroquinone (R09489, EC 1.3.5.3). Catalysed by menaquinone-dependent protoporphyrinogen oxidase: E5206_11165, E5206_17045.
10) Protoporphyrin <=> Heme. Protoporphyrin + Fe2+ <=> Heme + 2 H+ (R00310, EC 4.98.1.1). Catalysed by protoporphyrin/coproporphyrin ferrochelatase: E5206_08045.

[Reductive citrate cycle (Arnon-Buchanan cycle) (module M00173, partly present)]
1) Acetyl-CoA <=> Pyruvate. Reaction R01196 or R10866. No gene is listed for this step.
2) Pyruvate <=> Phosphoenolpyruvate. ATP + Pyruvate + H2O <=> AMP + Phosphoenolpyruvate + Orthophosphate (R00199, EC 2.7.9.2). Catalysed by pyruvate, water dikinase: ppsA (E5206_00455), ppsA (E5206_01585), E5206_02580, E5206_02585, E5206_12200, E5206_12205.
3) Phosphoenolpyruvate <=> Oxaloacetate. Orthophosphate + Oxaloacetate <=> H2O + Phosphoenolpyruvate + CO2 (R00345, EC 4.1.1.31). Catalysed by phosphoenolpyruvate carboxylase: E5206_00590.
- Alternative to steps 2-3: Pyruvate <=> Oxaloacetate. ATP + Pyruvate + HCO3- <=> ADP + Orthophosphate + Oxaloacetate (R00344, EC 6.4.1.1). Catalysed by pyruvate carboxylase: E5206_15695.
4) Oxaloacetate <=> (S)-Malate. Reaction R00342. No gene is listed for this step.
5) (S)-Malate <=> Fumarate. Reaction R01082 (E5206_17400), as in step 9 of module M00009.
6) Fumarate <=> Succinate. Reaction R02164 (E5206_17650, E5206_14325, E5206_17655, sdhC, E5206_17645), as in step 8 of module M00009.
7) Succinate <=> Succinyl-CoA. Reaction R00405 (sucD, sucC), as in step 7 of module M00009.
8) Succinyl-CoA <=> 2-Oxoglutarate. Reaction R01197. No gene is listed for this step.
9) 2-Oxoglutarate <=> Isocitrate. Reaction R00267 (E5206_17780), as in step 3 of module M00009.
10) Isocitrate <=> cis-Aconitate. Reaction R01900 (E5206_14320, E5206_15240), as in step 2 of module M00009.
11) cis-Aconitate <=> Citrate. Reaction R01325 (E5206_14320, E5206_15240), as in step 2 of module M00009.
12) Citrate <=> (3S)-Citryl-CoA. Reaction R01322. No gene is listed for this step.
13) (3S)-Citryl-CoA <=> Oxaloacetate + Acetyl-CoA. Reaction R00354. No gene is listed for this step.

[Riboflavin biosynthesis, plants and bacteria, GTP => riboflavin/FMN/FAD (module M00125, partly present)]
1) GTP <=> 2,5-Diamino-6-(5-phospho-D-ribosylamino)pyrimidin-4(3H)-one. GTP + 4 H2O <=> Formate + 2,5-Diamino-6-(5-phospho-D-ribosylamino)pyrimidin-4(3H)-one + 2 Orthophosphate (R00425, EC 3.5.4.25). Catalysed by GTP cyclohydrolase II: ribA (E5206_15055).
2) 2,5-Diamino-6-(5-phospho-D-ribosylamino)pyrimidin-4(3H)-one <=> 5-Amino-6-(5'-phosphoribosylamino)uracil. 2,5-Diamino-6-(5-phospho-D-ribosylamino)pyrimidin-4(3H)-one + H2O <=> 5-Amino-6-(5'-phosphoribosylamino)uracil + Ammonia (R03459, EC 3.5.4.26). Catalysed by diaminohydroxyphosphoribosylaminopyrimidine deaminase / 5-amino-6-(5-phosphoribosylamino)uracil reductase: ribD (E5206_15070).
3) 5-Amino-6-(5'-phosphoribosylamino)uracil <=> 5-Amino-6-(5'-phospho-D-ribitylamino)uracil. 5-Amino-6-(5'-phospho-D-ribitylamino)uracil + NADP+ <=> 5-Amino-6-(5'-phosphoribosylamino)uracil + NADPH + H+ (R03458, EC 1.1.1.193). Catalysed by diaminohydroxyphosphoribosylaminopyrimidine deaminase / 5-amino-6-(5-phosphoribosylamino)uracil reductase: ribD.
4) 5-Amino-6-(5'-phospho-D-ribitylamino)uracil <=> 5-Amino-6-(1-D-ribitylamino)uracil. Reaction R07280. No gene is listed for this step.
5) New starting compound: D-Ribulose 5-phosphate <=> L-3,4-Dihydroxybutan-2-one 4-phosphate. D-Ribulose 5-phosphate <=> L-3,4-Dihydroxybutan-2-one 4-phosphate + Formate (R07281, EC 4.1.99.12). Catalysed by 3,4-dihydroxy 2-butanone 4-phosphate synthase: ribB (E5206_15060).
6) 5-Amino-6-(1-D-ribitylamino)uracil + L-3,4-Dihydroxybutan-2-one 4-phosphate <=> 6,7-Dimethyl-8-(D-ribityl)lumazine. 5-Amino-6-(1-D-ribitylamino)uracil + L-3,4-Dihydroxybutan-2-one 4-phosphate <=> 6,7-Dimethyl-8-(D-ribityl)lumazine + 2 H2O + Orthophosphate (R04457, EC 2.5.1.78). Catalysed by 6,7-dimethyl-8-ribityllumazine synthase: E5206_15050.
7) 6,7-Dimethyl-8-(D-ribityl)lumazine <=> Riboflavin. 2 6,7-Dimethyl-8-(D-ribityl)lumazine <=> Riboflavin + 5-Amino-6-(1-D-ribitylamino)uracil (R00066, EC 2.5.1.9). Catalysed by riboflavin synthase: E5206_15065.
8) Riboflavin <=> FMN. ATP + Riboflavin <=> ADP + FMN (R00549, EC 2.7.1.26). Catalysed by riboflavin kinase / FMN adenylyltransferase: E5206_16360.
9) FMN <=> FAD. ATP + FMN <=> Diphosphate + FAD (R00161, EC 2.7.7.2). Catalysed by riboflavin kinase / FMN adenylyltransferase: E5206_16360.

[Methionine biosynthesis, aspartate => homoserine => methionine (module M00017, partly present)]
1) L-Aspartate <=> 4-Phospho-L-aspartate. Reaction R00480 (E5206_00825), as in step 1 of module M00016.
2) 4-Phospho-L-aspartate <=> L-Aspartate 4-semialdehyde. Reaction R02291 (asd), as in step 2 of module M00016.
3) L-Aspartate 4-semialdehyde <=> L-Homoserine. Reaction R01773 (E5206_08800), as in step 3 of module M00018. Alternatively: Reaction R01775 (E5206_08800), as in step 3 of module M00018.
4) L-Homoserine <=> O-Succinyl-L-homoserine. Succinyl-CoA + L-Homoserine <=> CoA + O-Succinyl-L-homoserine (R01777, EC 2.3.1.46). Catalysed by homoserine O-acetyltransferase/O-succinyltransferase: E5206_16780.
5) O-Succinyl-L-homoserine <=> L-Cystathionine. O-Succinyl-L-homoserine + L-Cysteine <=> L-Cystathionine + Succinate (R03260, EC 2.5.1.48). Catalysed by cystathionine gamma-synthase: E5206_00005, E5206_06680.
6) From the product of step 3: L-Homoserine <=> O-Phospho-L-homoserine. Reaction R01771 (E5206_08810), as in step 4 of module M00018.
7) O-Phospho-L-homoserine <=> L-Cystathionine. Reaction R13363. No gene is listed for this step.
8) L-Cystathionine <=> L-Homocysteine. Reaction R01286. No gene is listed for this step.
9) L-Homocysteine <=> L-Methionine. 5-Methyltetrahydropteroyltri-L-glutamate + L-Homocysteine <=> Tetrahydropteroyltri-L-glutamate + L-Methionine (R04405, EC 2.1.1.14). Catalysed by 5-methyltetrahydropteroyltriglutamate--homocysteine methyltransferase: E5206_00965, metE (E5206_10685).

[C5 isoprenoid biosynthesis, non-mevalonate pathway (module M00096, partly present)]
1) D-Glyceraldehyde 3-phosphate + Pyruvate <=> 1-Deoxy-D-xylulose 5-phosphate. Pyruvate + D-Glyceraldehyde 3-phosphate <=> 1-Deoxy-D-xylulose 5-phosphate + CO2 (R05636, EC 2.2.1.7). Catalysed by 1-deoxy-D-xylulose-5-phosphate synthase: dxs (E5206_15235).
2) 1-Deoxy-D-xylulose 5-phosphate <=> 2-C-Methyl-D-erythritol 4-phosphate. 2-C-Methyl-D-erythritol 4-phosphate + NADP+ <=> 1-Deoxy-D-xylulose 5-phosphate + NADPH + H+ (R05688, EC 1.1.1.267). Catalysed by 1-deoxy-D-xylulose-5-phosphate reductoisomerase: E5206_16525.
3) 2-C-Methyl-D-erythritol 4-phosphate <=> 4-(Cytidine 5'-diphospho)-2-C-methyl-D-erythritol. 2-C-Methyl-D-erythritol 4-phosphate + CTP <=> 4-(Cytidine 5'-diphospho)-2-C-methyl-D-erythritol + Diphosphate (R05633, EC 2.7.7.60). Catalysed by 2-C-methyl-D-erythritol 4-phosphate cytidylyltransferase: ispD (E5206_19105).
4) 4-(Cytidine 5'-diphospho)-2-C-methyl-D-erythritol <=> 2-Phospho-4-(cytidine 5'-diphospho)-2-C-methyl-D-erythritol. 4-(Cytidine 5'-diphospho)-2-C-methyl-D-erythritol + ATP <=> 2-Phospho-4-(cytidine 5'-diphospho)-2-C-methyl-D-erythritol + ADP (R05634, EC 2.7.1.148). Catalysed by 4-diphosphocytidyl-2-C-methyl-D-erythritol kinase: E5206_17250.
5) 2-Phospho-4-(cytidine 5'-diphospho)-2-C-methyl-D-erythritol <=> 2-C-Methyl-D-erythritol 2,4-cyclodiphosphate. 2-Phospho-4-(cytidine 5'-diphospho)-2-C-methyl-D-erythritol <=> 2-C-Methyl-D-erythritol 2,4-cyclodiphosphate + CMP (R05637, EC 4.6.1.12). Catalysed by 2-C-methyl-D-erythritol 2,4-cyclodiphosphate synthase: E5206_19100.
6) 2-C-Methyl-D-erythritol 2,4-cyclodiphosphate <=> 1-Hydroxy-2-methyl-2-butenyl 4-diphosphate. 2-C-Methyl-D-erythritol 2,4-cyclodiphosphate + 2 Reduced ferredoxin <=> 1-Hydroxy-2-methyl-2-butenyl 4-diphosphate + H2O + 2 Oxidized ferredoxin (R08689, EC 1.17.7.1). Catalysed by (E)-4-hydroxy-3-methylbut-2-enyl-diphosphate synthase: ispG (E5206_16500). Alternatively: 1-Hydroxy-2-methyl-2-butenyl 4-diphosphate + H2O + Oxidized flavodoxin <=> 2-C-Methyl-D-erythritol 2,4-cyclodiphosphate + Reduced flavodoxin (R10859, EC 1.17.7.3). Catalysed by (E)-4-hydroxy-3-methylbut-2-enyl-diphosphate synthase: ispG.
7) 1-Hydroxy-2-methyl-2-butenyl 4-diphosphate <=> Isopentenyl diphosphate. 1-Hydroxy-2-methyl-2-butenyl 4-diphosphate + 2 Reduced ferredoxin + 2 H+ <=> Isopentenyl diphosphate + 2 Oxidized ferredoxin + H2O (R05884, EC 1.17.7.4). Catalysed by 4-hydroxy-3-methylbut-2-en-1-yl diphosphate reductase: E5206_07710.
8) Isopentenyl diphosphate <=> Dimethylallyl diphosphate. Reaction R01123. No gene is listed for this step.

[Leucine degradation, leucine => acetoacetate + acetyl-CoA (module M00036, partly present)]
1) L-Leucine <=> 4-Methyl-2-oxopentanoate. L-Leucine + 2-Oxoglutarate <=> 4-Methyl-2-oxopentanoate + L-Glutamate (R01090, EC 2.6.1.42). Catalysed by branched-chain amino acid aminotransferase: E5206_09680.
2) 4-Methyl-2-oxopentanoate + Enzyme N6-(lipoyl)lysine => [Dihydrolipoyllysine-residue (2-methylpropanoyl)transferase] S-(3-methylbutanoyl)dihydrolipoyllysine. 4-Methyl-2-oxopentanoate + Thiamin diphosphate <=> 3-Methyl-1-hydroxybutyl-ThPP + CO2 (R07601, EC 1.2.4.4). Catalysed by 2-oxoisovalerate dehydrogenase E1 component subunit alpha: pdhA (E5206_03700), E5206_06145, E5206_09105, pdhA (E5206_16585); 2-oxoisovalerate dehydrogenase E1 component subunit beta: E5206_03705, E5206_06150, E5206_09100, E5206_16580. Then: 3-Methyl-1-hydroxybutyl-ThPP + Enzyme N6-(lipoyl)lysine <=> [Dihydrolipoyllysine-residue (2-methylpropanoyl)transferase] S-(3-methylbutanoyl)dihydrolipoyllysine + Thiamin diphosphate (R07602, EC 1.2.4.4). Catalysed by 2-oxoisovalerate dehydrogenase E1 component subunit alpha: pdhA, E5206_06145, E5206_09105; 2-oxoisovalerate dehydrogenase E1 component subunit beta: E5206_03705, E5206_06150, E5206_09100, E5206_16580.
3) [Dihydrolipoyllysine-residue (2-methylpropanoyl)transferase] S-(3-methylbutanoyl)dihydrolipoyllysine <=> 3-Methylbutanoyl-CoA + Enzyme N6-(dihydrolipoyl)lysine. 3-Methylbutanoyl-CoA + Enzyme N6-(dihydrolipoyl)lysine <=> CoA + [Dihydrolipoyllysine-residue (2-methylpropanoyl)transferase] S-(3-methylbutanoyl)dihydrolipoyllysine (R04097, EC 2.3.1.168). Catalysed by 2-oxoisovalerate dehydrogenase E2 component (dihydrolipoyl transacylase): E5206_03710, E5206_06155, E5206_16575.
4) Enzyme N6-(dihydrolipoyl)lysine <=> Enzyme N6-(lipoyl)lysine. Reaction R07618 (lpdA), as in step 6 of module M00009.
5) From the product of step 3: 3-Methylbutanoyl-CoA <=> 3-Methylcrotonyl-CoA. 3-Methylbutanoyl-CoA + FAD <=> 3-Methylcrotonyl-CoA + FADH2 (R04095, EC 1.3.8.7). Catalysed by acyl-CoA dehydrogenase: E5206_12355.
6) 3-Methylcrotonyl-CoA <=> 3-Methylglutaconyl-CoA. ATP + 3-Methylcrotonyl-CoA + HCO3- <=> ADP + Orthophosphate + 3-Methylglutaconyl-CoA (R04138, EC 6.4.1.4). Catalysed by 3-methylcrotonyl-CoA carboxylase alpha subunit: E5206_16560; 3-methylcrotonyl-CoA carboxylase beta subunit: E5206_16565.
7) 3-Methylglutaconyl-CoA <=> (S)-3-Hydroxy-3-methylglutaryl-CoA. Reaction R02085. No gene is listed for this step.
8) (S)-3-Hydroxy-3-methylglutaryl-CoA <=> Acetoacetate. Reaction R01360. No gene is listed for this step.

[Menaquinone biosynthesis, chorismate (+ polyprenyl-PP) => menaquinol (module M00116, partly present)]
1) Chorismate <=> Isochorismate (R01717, EC 5.4.4.2). Catalysed by menaquinone-specific isochorismate synthase: E5206_06335.
2) Isochorismate <=> 2-Succinyl-5-enolpyruvyl-6-hydroxy-3-cyclohexene-1-carboxylate. Isochorismate + 2-Oxoglutarate <=> 2-Succinyl-5-enolpyruvyl-6-hydroxy-3-cyclohexene-1-carboxylate + CO2 (R08165, EC 2.2.1.9). Catalysed by 2-succinyl-5-enolpyruvyl-6-hydroxy-3-cyclohexene-1-carboxylate synthase: menD (E5206_06310).
3) 2-Succinyl-5-enolpyruvyl-6-hydroxy-3-cyclohexene-1-carboxylate <=> (1R,6R)-6-Hydroxy-2-succinylcyclohexa-2,4-diene-1-carboxylate. Reaction R08166. No gene is listed for this step.
4) (1R,6R)-6-Hydroxy-2-succinylcyclohexa-2,4-diene-1-carboxylate <=> 2-Succinylbenzoate. 2-Succinylbenzoate + H2O <=> (1R,6R)-6-Hydroxy-2-succinylcyclohexa-2,4-diene-1-carboxylate (R04031, EC 4.2.1.113). Catalysed by o-succinylbenzoate synthase: E5206_06290.
5) 2-Succinylbenzoate <=> 2-Succinylbenzoyl-CoA. ATP + 2-Succinylbenzoate + CoA <=> AMP + Diphosphate + 2-Succinylbenzoyl-CoA (R04030, EC 6.2.1.26). Catalysed by o-succinylbenzoate---CoA ligase: E5206_05855.
6) 2-Succinylbenzoyl-CoA <=> 1,4-Dihydroxy-2-naphthoyl-CoA. 2-Succinylbenzoyl-CoA <=> 1,4-Dihydroxy-2-naphthoyl-CoA + H2O (R07263, EC 4.1.3.36). Catalysed by naphthoate synthase: E5206_05860.
7) 1,4-Dihydroxy-2-naphthoyl-CoA <=> 1,4-Dihydroxy-2-naphthoate. Reaction R07262. No gene is listed for this step.
8) 1,4-Dihydroxy-2-naphthoate + all-trans-Polyprenyl diphosphate <=> Demethylmenaquinol. all-trans-Polyprenyl diphosphate + 1,4-Dihydroxy-2-naphthoate <=> Demethylmenaquinol + Diphosphate + CO2 (R10757, EC 2.5.1.74). Catalysed by 1,4-dihydroxy-2-naphthoate polyprenyltransferase: E5206_05850.
9) Demethylmenaquinol <=> Menaquinol. Demethylmenaquinol + S-Adenosyl-L-methionine <=> Menaquinol + S-Adenosyl-L-homocysteine (R09736, EC 2.1.1.163). Catalysed by demethylmenaquinone methyltransferase / 2-methoxy-6-polyprenyl-1,4-benzoquinol methylase: E5206_06340.

[Siroheme biosynthesis, glutamyl-tRNA => siroheme (module M00846, partly present)]
1) L-Glutamyl-tRNA(Glu) <=> (S)-4-Amino-5-oxopentanoate. Reaction R04109. No gene is listed for this step.
2) (S)-4-Amino-5-oxopentanoate <=> 5-Aminolevulinate. Reaction R02272 (hemL), as in step 3 of module M00121.
3) 5-Aminolevulinate <=> Porphobilinogen. Reaction R00036 (hemB), as in step 4 of module M00121.
4) Porphobilinogen <=> Hydroxymethylbilane. Reaction R00084 (hemC), as in step 5 of module M00121.
5) Hydroxymethylbilane <=> Uroporphyrinogen III. Reaction R03165 (E5206_08055, E5206_17090), as in step 6 of module M00121.
6) Uroporphyrinogen III <=> Precorrin 2. 2 S-Adenosyl-L-methionine + Uroporphyrinogen III <=> 2 S-Adenosyl-L-homocysteine + Precorrin 2 (R03194, EC 2.1.1.107). Catalysed by uroporphyrin-III C-methyltransferase / precorrin-2 dehydrogenase / sirohydrochlorin ferrochelatase: cobA (E5206_06420); uroporphyrin-III C-methyltransferase: cobA (E5206_17085).
7) Precorrin 2 <=> Sirohydrochlorin. Precorrin 2 + NAD+ <=> Sirohydrochlorin + NADH + H+ (R03947, EC 1.3.1.76). Catalysed by uroporphyrin-III C-methyltransferase / precorrin-2 dehydrogenase / sirohydrochlorin ferrochelatase: cobA.
8) Sirohydrochlorin <=> Siroheme. Siroheme + 2 H+ <=> Fe2+ + Sirohydrochlorin (R02864, EC 4.99.1.4). Catalysed by uroporphyrin-III C-methyltransferase / precorrin-2 dehydrogenase / sirohydrochlorin ferrochelatase: cobA.

[Phenylacetate degradation, phenylaxetate => acetyl-CoA/succinyl-CoA (module M00878, partly present)]
1) Phenylacetic acid <=> Phenylacetyl-CoA. ATP + Phenylacetic acid + CoA <=> AMP + Diphosphate + Phenylacetyl-CoA (R02539, EC 6.2.1.30). Catalysed by phenylacetate-CoA ligase: paaF (E5206_05975), E5206_14490.
2) Phenylacetyl-CoA <=> 2-(1,2-Epoxy-1,2-dihydrophenyl)acetyl-CoA. Phenylacetyl-CoA + Oxygen + NADPH + H+ <=> 2-(1,2-Epoxy-1,2-dihydrophenyl)acetyl-CoA + H2O + NADP+ (R09838, EC 1.14.13.149). Catalysed by ring-1,2-phenylacetyl-CoA epoxidase subunit PaaA: paaA (E5206_06050); ring-1,2-phenylacetyl-CoA epoxidase subunit PaaB: E5206_06055; ring-1,2-phenylacetyl-CoA epoxidase subunit PaaC: paaI (E5206_06060); ring-1,2-phenylacetyl-CoA epoxidase subunit PaaD: paaJ (E5206_06065); ring-1,2-phenylacetyl-CoA epoxidase subunit PaaE: paaK (E5206_06070).
3) 2-(1,2-Epoxy-1,2-dihydrophenyl)acetyl-CoA <=> 2-Oxepin-2(3H)-ylideneacetyl-CoA. Reaction R09837. No gene is listed for this step.
4) 2-Oxepin-2(3H)-ylideneacetyl-CoA <=> 3-Oxo-5,6-dehydrosuberyl-CoA semialdehyde. 2-Oxepin-2(3H)-ylideneacetyl-CoA + H2O <=> 3-Oxo-5,6-dehydrosuberyl-CoA semialdehyde (R09836, EC 3.3.2.12). Catalysed by oxepin-CoA hydrolase / 3-oxo-5,6-dehydrosuberyl-CoA semialdehyde dehydrogenase: paaZ (E5206_05955).
5) 3-Oxo-5,6-dehydrosuberyl-CoA semialdehyde <=> 3-Oxo-5,6-dehydrosuberyl-CoA. 3-Oxo-5,6-dehydrosuberyl-CoA semialdehyde + NADP+ + H2O <=> 3-Oxo-5,6-dehydrosuberyl-CoA + NADPH + H+ (R09820, EC 1.2.1.91). Catalysed by oxepin-CoA hydrolase / 3-oxo-5,6-dehydrosuberyl-CoA semialdehyde dehydrogenase: paaZ.
6) 3-Oxo-5,6-dehydrosuberyl-CoA <=> 5-Carboxy-2-pentenoyl-CoA. Reaction R09839. No gene is listed for this step.
7) 5-Carboxy-2-pentenoyl-CoA <=> (3S)-3-Hydroxyadipyl-CoA. 5-Carboxy-2-pentenoyl-CoA + H2O <=> (3S)-3-Hydroxyadipyl-CoA (R06942, EC 4.2.1.17). Catalysed by enoyl-CoA hydratase: E5206_01255.
8) (3S)-3-Hydroxyadipyl-CoA <=> 3-Oxoadipyl-CoA. (3S)-3-Hydroxyadipyl-CoA + NAD+ <=> 3-Oxoadipyl-CoA + NADH + H+ (R06941, EC 1.1.1.157). Catalysed by 3-hydroxybutyryl-CoA dehydrogenase: E5206_01185, E5206_05910, E5206_14680.
9) 3-Oxoadipyl-CoA <=> Succinyl-CoA. Succinyl-CoA + Acetyl-CoA <=> CoA + 3-Oxoadipyl-CoA (R00829, EC 2.3.1.16). Catalysed by acetyl-CoA acyltransferase: E5206_14420, E5206_14375, E5206_15205.

[Lysine degradation, bacteria, L-lysine => glutarate => succinate/acetyl-CoA (module M00957, partly present)]
1) L-Lysine <=> 5-Aminopentanamide. L-Lysine + Oxygen <=> 5-Aminopentanamide + CO2 + H2O (R00449, EC 1.13.12.2). Catalysed by lysine 2-monooxygenase: E5206_17715.
2) 5-Aminopentanamide <=> 5-Aminopentanoate. Reaction R02273. No gene is listed for this step.
3) 5-Aminopentanoate <=> 5-Oxopentanoate. 5-Aminopentanoate + 2-Oxoglutarate <=> 5-Oxopentanoate + L-Glutamate (R02274, EC 2.6.1.48). Catalysed by 4-aminobutyrate aminotransferase / (S)-3-amino-2-methylpropionate transaminase / 5-aminovalerate transaminase: gabT.
4) 5-Oxopentanoate <=> Glutarate. 5-Oxopentanoate + NAD+ + H2O <=> Glutarate + NADH + H+ (R02401, EC 1.2.1.20). Catalysed by succinate-semialdehyde dehydrogenase / glutarate-semialdehyde dehydrogenase: E5206_14670, E5206_17285.
5) Glutarate + 2-Oxoglutarate <=> (S)-2-Hydroxyglutarate + Succinate. Reaction R12216. No gene is listed for this step.
6) (S)-2-Hydroxyglutarate <=> 2-Oxoglutarate. (S)-2-Hydroxyglutarate + Quinone <=> 2-Oxoglutarate + Hydroquinone (R12217, EC 1.1.5.13). Catalysed by (S)-2-hydroxyglutarate dehydrogenase: lhgO (E5206_03420).
7) From the product of step 4: Glutarate <=> Glutaryl-CoA. Reaction R13035. No gene is listed for this step.
8) Glutaryl-CoA <=> Crotonoyl-CoA. Glutaryl-CoA + Electron-transferring flavoprotein <=> Crotonoyl-CoA + Reduced electron-transferring flavoprotein + CO2 (R02488, EC 1.3.8.6). Catalysed by glutaryl-CoA dehydrogenase: E5206_00620, E5206_01235, E5206_04690, E5206_06730, E5206_13785, E5206_14720, E5206_16660.
9) Crotonoyl-CoA <=> (S)-3-Hydroxybutanoyl-CoA. Reaction R03026 (E5206_01255, E5206_05905, E5206_14675), as in step 26 of module M00087.
10) (S)-3-Hydroxybutanoyl-CoA <=> Acetoacetyl-CoA. Reaction R01975. No gene is listed for this step.
11) Acetoacetyl-CoA <=> Acetyl-CoA. Reaction R00238 (E5206_01150, E5206_04655, E5206_07000, E5206_12810, E5206_12985, E5206_14420, E5206_17495, E5206_14375, E5206_15205), as in step 28 of module M00087.

[Heme biosynthesis, bacteria, glutamyl-tRNA => coproporphyrin III => heme (module M00926, partly present)]
1) L-Glutamyl-tRNA(Glu) <=> (S)-4-Amino-5-oxopentanoate. Reaction R04109. No gene is listed for this step.
2) (S)-4-Amino-5-oxopentanoate <=> 5-Aminolevulinate. Reaction R02272 (hemL), as in step 3 of module M00121.
3) 5-Aminolevulinate <=> Porphobilinogen. Reaction R00036 (hemB), as in step 4 of module M00121.
4) Porphobilinogen <=> Hydroxymethylbilane. Reaction R00084 (hemC), as in step 5 of module M00121.
5) Hydroxymethylbilane <=> Uroporphyrinogen III. Reaction R03165 (E5206_08055, E5206_17090), as in step 6 of module M00121.
6) Uroporphyrinogen III <=> Coproporphyrinogen III. Reaction R03197 (hemE), as in step 7 of module M00121.
7) Coproporphyrinogen III <=> Coproporphyrin III. Coproporphyrinogen III + 3 Oxygen <=> Coproporphyrin III + 3 Hydrogen peroxide (R04178, EC 1.3.3.15). Catalysed by protoporphyrinogen/coproporphyrinogen III oxidase: hemG.
8) Coproporphyrin III <=> Fe-coproporphyrin III. Fe-coproporphyrin III + 2 H+ <=> Coproporphyrin III + Fe2+ (R11329, EC 4.99.1.9). Catalysed by protoporphyrin/coproporphyrin ferrochelatase: E5206_08045.
9) Fe-coproporphyrin III <=> Heme. Reaction R11522. No gene is listed for this step.

[Tryptophan biosynthesis, chorismate => tryptophan (module M00023, partly present)]
1) Chorismate <=> Anthranilate. Chorismate + Ammonia <=> Anthranilate + Pyruvate + H2O (R00985, EC 4.1.3.27). Catalysed by anthranilate synthase component I: E5206_15020. Alternatively: Chorismate + L-Glutamine <=> Anthranilate + Pyruvate + L-Glutamate (R00986, EC 4.1.3.27). Catalysed by anthranilate synthase component I: E5206_15020.
2) Anthranilate <=> N-(5-Phospho-D-ribosyl)anthranilate. N-(5-Phospho-D-ribosyl)anthranilate + Diphosphate <=> Anthranilate + 5-Phospho-alpha-D-ribose 1-diphosphate (R01073, EC 2.4.2.18). Catalysed by anthranilate phosphoribosyltransferase: trpD (E5206_12170).
3) N-(5-Phospho-D-ribosyl)anthranilate <=> 1-(2-Carboxyphenylamino)-1-deoxy-D-ribulose 5-phosphate (R03509, EC 5.3.1.24). Catalysed by phosphoribosylanthranilate isomerase: E5206_04940; phosphoribosyl isomerase A: priA.
4) 1-(2-Carboxyphenylamino)-1-deoxy-D-ribulose 5-phosphate <=> Indoleglycerol phosphate. 1-(2-Carboxyphenylamino)-1-deoxy-D-ribulose 5-phosphate <=> Indoleglycerol phosphate + CO2 + H2O (R03508, EC 4.1.1.48). Catalysed by indole-3-glycerol phosphate synthase: trpC (E5206_15005).
5) Indoleglycerol phosphate <=> L-Tryptophan. L-Serine + Indoleglycerol phosphate <=> L-Tryptophan + D-Glyceraldehyde 3-phosphate + H2O (R02722, EC 4.2.1.20). Catalysed by tryptophan synthase alpha chain: E5206_14995; tryptophan synthase beta chain: trpB (E5206_15000).

[De novo pyrimidine biosynthesis, glutamine (+ PRPP) => UMP (module M00051, partly present)]
1) L-Glutamine <=> Carbamoyl phosphate. 2 ATP + L-Glutamine + HCO3- + H2O <=> 2 ADP + Orthophosphate + L-Glutamate + Carbamoyl phosphate (R00575, EC 6.3.5.5). Catalysed by carbamoyl-phosphate synthase large subunit: carB (E5206_11890); carbamoyl-phosphate synthase small subunit: carA (E5206_11885).
2) Carbamoyl phosphate <=> N-Carbamoyl-L-aspartate. Carbamoyl phosphate + L-Aspartate <=> Orthophosphate + N-Carbamoyl-L-aspartate (R01397, EC 2.1.3.2). Catalysed by aspartate carbamoyltransferase catalytic subunit: E5206_11870.
3) N-Carbamoyl-L-aspartate <=> (S)-Dihydroorotate. (S)-Dihydroorotate + H2O <=> N-Carbamoyl-L-aspartate (R01993, EC 3.5.2.3). Catalysed by dihydroorotase: E5206_11875.
4) (S)-Dihydroorotate <=> Orotate. (S)-Dihydroorotate + Quinone <=> Orotate + Hydroquinone (R01868, EC 1.3.5.2). Catalysed by dihydroorotate dehydrogenase: E5206_12105.
5) Orotate + 5-Phospho-alpha-D-ribose 1-diphosphate <=> Orotidine 5'-phosphate. Orotidine 5'-phosphate + Diphosphate <=> Orotate + 5-Phospho-alpha-D-ribose 1-diphosphate (R01870, EC 2.4.2.10). Catalysed by orotate phosphoribosyltransferase: E5206_01010.
6) Orotidine 5'-phosphate <=> UMP. Orotidine 5'-phosphate <=> UMP + CO2 (R00965, EC 4.1.1.23). Catalysed by orotidine-5'-phosphate decarboxylase: pyrF (E5206_11895).

[Xylene degradation, xylene => methylbenzoate (module M00537, partly present)]
1) p-Xylene <=> 4-Methylbenzyl alcohol. Reaction R05288. No gene is listed for this step.
2) 4-Methylbenzyl alcohol <=> p-Tolualdehyde. 4-Methylbenzyl alcohol + NAD+ <=> p-Tolualdehyde + NADH + H+ (R05282, EC 1.1.1.90). Catalysed by aryl-alcohol dehydrogenase: E5206_14815, E5206_14835.
